Transport in Mycoplasmoides genitalium G37 (part 1 of 2)
Subsystem of Metabolism (dagwa/wholecell-metabolism), a genome-scale metabolic model of Mycoplasmoides genitalium G37. It holds 287 reactions and 60 genes.
The model file names no subsystems; reactions are grouped by the subsystem or pathway that their identifiers have in BiGG, VMH, KEGG or MetaCyc, so a group may be only a fragment of its pathway.

- UDP-galactose [cytosol] + Ceramide (d18:1/16:0) [membrane] -> hydrogen ion [cytosol] + UDP [cytosol] + galactosyl-β-Ceramide (d18:1/16:0) [membrane]. glycosyltransferase (Ceramide (d18:1/16:0) ==> galactosyl-β-Ceramide (d18:1/16:0)), encoded by MG_517.
- UDP-galactose [cytosol] + galactosyl-β-Ceramide (d18:1/16:0) [membrane] -> hydrogen ion [cytosol] + UDP [cytosol] + galactosyl-α1-4-galactosyl-β-Ceramide (d18:1/16:0) [membrane]. glycosyltransferase (galactosyl-β-Ceramide (d18:1/16:0) ==> galactosyl-α1-4-galactosyl-β-Ceramide (d18:1/16:0)), encoded by MG_517.
- ADP [cytosol] + phosphate [cytosol] + 4 hydrogen ion [extracellular Space] <-> ATP [cytosol] + 3 hydrogen ion [cytosol] + H2O [cytosol]. ATP synthase (four protons for one ATP) (periplasm), encoded by MG_398 and MG_399 and MG_400 and MG_401 and MG_402 and MG_403 and MG_404 and MG_405.
- CTP [cytosol] + hydrogen ion [cytosol] + 1,2-didodecanoyl-sn-glycerol 3-phosphate [membrane] <-> diphosphate [cytosol] + CDP-1,2-didodecanoylglycerol [membrane]. CDP-diacylglycerol synthetase (n-C12:0), encoded by MG_437.
- CTP [cytosol] + hydrogen ion [cytosol] + 1,2-ditetradecanoyl-sn-glycerol 3-phosphate [membrane] <-> diphosphate [cytosol] + CDP-1,2-ditetradecanoylglycerol [membrane]. CDP-diacylglycerol synthetase (n-C14:0), encoded by MG_437.
- CTP [cytosol] + hydrogen ion [cytosol] + 1,2-ditetradec-7-enoyl-sn-glycerol 3-phosphate [membrane] <-> diphosphate [cytosol] + CDP-1,2-ditetradec-7-enoylglycerol [membrane]. CDP-diacylglycerol synthetase (n-C14:1), encoded by MG_437.
- CTP [cytosol] + hydrogen ion [cytosol] + 1,2-dihexadecanoyl-sn-glycerol 3-phosphate [membrane] <-> diphosphate [cytosol] + CDP-1,2-dihexadecanoylglycerol [membrane]. CDP-diacylglycerol synthetase (n-C16:0), encoded by MG_437.
- Glycerol 3-phosphate [cytosol] + CDP-1,2-dihexadecanoylglycerol [membrane] <-> CMP [cytosol] + 2 hydrogen ion [cytosol] + Phosphatidylglycerophosphate (dihexadecanoyl, n-C16:0) [membrane]. Phosphatidylglycerol synthase (n-C16:0), encoded by MG_114.
- CTP [cytosol] + hydrogen ion [cytosol] + 1,2-dihexadec-9-enoyl-sn-glycerol 3-phosphate [membrane] <-> diphosphate [cytosol] + CDP-1,2-dihexadec-9-enoylglycerol [membrane]. CDP-diacylglycerol synthetase (n-C16:1), encoded by MG_437.
- Glycerol 3-phosphate [cytosol] + CDP-1,2-dihexadec-9-enoylglycerol [membrane] <-> CMP [cytosol] + 2 hydrogen ion [cytosol] + Phosphatidylglycerophosphate (dihexadec-9-enoyl, n-C16:1) [membrane]. Phosphatidylglycerol synthase (n-C16:1), encoded by MG_114.
- CTP [cytosol] + hydrogen ion [cytosol] + 1,2-dioctadecanoyl-sn-glycerol 3-phosphate [membrane] <-> diphosphate [cytosol] + CDP-1,2-dioctadecanoylglycerol [membrane]. CDP-diacylglycerol synthetase (n-C18:0), encoded by MG_437.
- CTP [cytosol] + hydrogen ion [cytosol] + 1,2-dioctadec-11-enoyl-sn-glycerol 3-phosphate [membrane] <-> diphosphate [cytosol] + CDP-1,2-dioctadec-11-enoylglycerol [membrane]. CDP-diacylglycerol synthetase (n-C18:1), encoded by MG_437.
- Glycerol 3-phosphate [cytosol] + CDP-1,2-dioctadec-11-enoylglycerol [membrane] <-> CMP [cytosol] + 2 hydrogen ion [cytosol] + Phosphatidylglycerophosphate (dioctadec-11-enoyl, n-C18:1) [membrane]. Phosphatidylglycerol synthase (n-C18:1), encoded by MG_114.
- 2 hydrogen ion [cytosol] + 1-hexadec-9-enoyl-sn-glycerol 3-phosphate [cytosol] + Palmitoyl-ACP (n-C16:0ACP) [cytosol] -> holo acyl carrier protein [cytosol] + 1,2-dihexadecanoyl-sn-glycerol 3-phosphate [membrane]. 1-hexadecanoyl-sn-glycerol 3-phosphate O-acyltransferase (n-C16:0), encoded by MG_212.
- acetate [extracellular Space] + hydrogen ion [extracellular Space] <-> acetate [cytosol] + hydrogen ion [cytosol]. acetate reversible transport via proton symport, no gene assigned.
- adenine [extracellular Space] + hydrogen ion [extracellular Space] <-> adenine [cytosol] + hydrogen ion [cytosol]. adenine transport via proton symport, no gene assigned.
- 2-Oxoglutarate [extracellular Space] + hydrogen ion [extracellular Space] <-> 2-Oxoglutarate [cytosol] + hydrogen ion [cytosol]. 2-Oxoglutarate transport via proton symport, no gene assigned.
- hydrogen ion [extracellular Space] + L-tryptophan [extracellular Space] <-> hydrogen ion [cytosol] + L-tryptophan [cytosol]. L-phenylalanine reversible transport via proton symport, encoded by MG_226.
- hydrogen ion [extracellular Space] + L-phenylalanine [extracellular Space] <-> hydrogen ion [cytosol] + L-phenylalanine [cytosol]. L-tryptophan reversible transport via proton symport, encoded by MG_226.
- hydrogen ion [extracellular Space] + L-tyrosine [extracellular Space] <-> hydrogen ion [cytosol] + L-tyrosine [cytosol]. L-tyrosine reversible transport via proton symport, encoded by MG_226.
- hydrogen ion [extracellular Space] + L-tryptophan [extracellular Space] <-> hydrogen ion [cytosol] + L-tryptophan [cytosol]. L-phenylalanine reversible transport via proton symport, encoded by MG_225.
- hydrogen ion [extracellular Space] + L-phenylalanine [extracellular Space] <-> hydrogen ion [cytosol] + L-phenylalanine [cytosol]. L-tryptophan reversible transport via proton symport, encoded by MG_225.
- hydrogen ion [extracellular Space] + L-tyrosine [extracellular Space] <-> hydrogen ion [cytosol] + L-tyrosine [cytosol]. L-tyrosine reversible transport via proton symport, encoded by MG_225.
- 2 hydrogen ion [cytosol] + chloride ion [extracellular Space] -> chloride ion [cytosol] + 2 hydrogen ion [extracellular Space]. chloride transport out via proton antiport (2:1), no gene assigned.
- hydrogen ion [extracellular Space] + thiamine [extracellular Space] -> hydrogen ion [cytosol] + thiamine [cytosol]. thamine transport via proton symport, no gene assigned.
- cytidine [extracellular Space] + hydrogen ion [extracellular Space] <-> cytidine [cytosol] + hydrogen ion [cytosol]. cytidine transport via proton symport, no gene assigned.
- hydrogen ion [cytosol] + sodium ion [extracellular Space] <-> sodium ion [cytosol] + hydrogen ion [extracellular Space]. sodium transport out via proton antiport, encoded by MG_322 and MG_323.
- deoxyadenosine [extracellular Space] + hydrogen ion [extracellular Space] -> deoxyadenosine [cytosol] + hydrogen ion [cytosol]. deoxyadenosine transport via proton symport, no gene assigned.
- hydrogen ion [cytosol] + thymine [extracellular Space] -> thymine [cytosol] + hydrogen ion [extracellular Space]. thymine transport via proton antiport, no gene assigned.
- guanine [extracellular Space] + hydrogen ion [extracellular Space] -> guanine [cytosol] + hydrogen ion [cytosol]. guanine transport via proton symport, no gene assigned.
- hydrogen ion [extracellular Space] + potassium ion [extracellular Space] <-> hydrogen ion [cytosol] + potassium ion [cytosol]. potassium transport in via proton symport, encoded by MG_322 and MG_323.
- hydrogen ion [extracellular Space] + uracil [extracellular Space] <-> hydrogen ion [cytosol] + uracil [cytosol]. uracil transport via proton symport, no gene assigned.
- H2O [cytosol] + Phosphatidylglycerophosphate (dioctadec-11-enoyl, n-C18:1) [membrane] -> phosphate [cytosol] + Phosphatidylglycerol (dioctadec-11-enoyl, n-C18:1) [membrane]. phosphatidylglycerol phosphate phosphatase (n-C18:1), no gene assigned.
- 2 Phosphatidylglycerol (dioctadec-11-enoyl, n-C18:1) [membrane] <-> glycerol [cytosol] + cardiolipin (tetraoctadec-11-enoyl, n-C18:1) [membrane]. cardiolipin synthase (periplasmic, n-C18:1), no gene assigned.
- 2 Phosphatidylglycerol (dihexadecanoyl, n-C16:0) [membrane] <-> glycerol [cytosol] + cardiolipin (tetrahexadecanoyl, n-C16:0) [membrane]. cardiolipin synthase (periplasmic, n-C16:0), no gene assigned.
- 2 Phosphatidylglycerol (dihexadec-9-enoyl, n-C16:1) [membrane] <-> glycerol [cytosol] + cardiolipin (tetrahexadec-9-enoyl, n-C16:1) [membrane]. cardiolipin synthase (periplasmic, n-C16:1), no gene assigned.
- H2O [cytosol] + Phosphatidylglycerol (dioctadec-11-enoyl, n-C18:1) [membrane] -> Glycerol 3-phosphate [cytosol] + Diacylglycerol (n-18:1) [membrane]. glycosyltransferase (Phosphatidylglycerol (dioctadec-11-enoyl, n-C18:1) ==> Diacylglycerol (n-18:1)), encoded by MG_517.
- UDP-galactose [cytosol] + Diacylglycerol (n-18:1) [membrane] -> hydrogen ion [cytosol] + UDP [cytosol] + galactosyl-β-diacylglycerol(18:1(11Z)/18:1(11Z)) [membrane]. glycosyltransferase (Diacylglycerol (n-18:1) ==> galactosyl-β-diacylglycerol(18:1(11Z)/18:1(11Z))), encoded by MG_517.
- UDP-galactose [cytosol] + galactosyl-β-diacylglycerol(18:1(11Z)/18:1(11Z)) [membrane] -> hydrogen ion [cytosol] + UDP [cytosol] + galactosyl-α1-4-galactosyl-β-diacylglycerol(18:1(11Z)/18:1(11Z)) [membrane]. glycosyltransferase (galactosyl-β-diacylglycerol(18:1(11Z)/18:1(11Z)) ==> galactosyl-α1-4-galactosyl-β-diacylglycerol(18:1(11Z)/18:1(11Z))), encoded by MG_517.
- UDP-galactose [cytosol] + galactosyl-α1-4-galactosyl-β-diacylglycerol(18:1(11Z)/18:1(11Z)) [membrane] -> hydrogen ion [cytosol] + UDP [cytosol] + galactosyl-α1-4-galactosyl-β1-4-galactosyl-β-diacylglycerol(18:1(11Z)/18:1(11Z)) [membrane]. glycosyltransferase (galactosyl-α1-4-galactosyl-β-diacylglycerol(18:1(11Z)/18:1(11Z)) ==> galactosyl-α1-4-galactosyl-β1-4-galactosyl-β-diacylglycerol(18:1(11Z)/18:1(11Z))), encoded by MG_517.
- UDP-glucose [cytosol] + galactosyl-α1-4-galactosyl-β-diacylglycerol(18:1(11Z)/18:1(11Z)) [membrane] -> hydrogen ion [cytosol] + UDP [cytosol] + glucosyl-β1-4-galactosyl-α1-4-galactosyl-β-diacylglycerol(18:1(11Z)/18:1(11Z)) [membrane]. glycosyltransferase (galactosyl-α1-4-galactosyl-β-diacylglycerol(18:1(11Z)/18:1(11Z)) ==> glucosyl-β1-4-galactosyl-α1-4-galactosyl-β-diacylglycerol(18:1(11Z)/18:1(11Z))), encoded by MG_517.
- UDP-glucose [cytosol] + galactosyl-β-diacylglycerol(18:1(11Z)/18:1(11Z)) [membrane] -> hydrogen ion [cytosol] + UDP [cytosol] + glucosyl-β1-4-galactosyl-β-diacylglycerol(18:1(11Z)/18:1(11Z)) [membrane]. glycosyltransferase (galactosyl-β-diacylglycerol(18:1(11Z)/18:1(11Z)) ==> glucosyl-β1-4-galactosyl-β-diacylglycerol(18:1(11Z)/18:1(11Z))), encoded by MG_517.
- UDP-glucose [cytosol] + Diacylglycerol (n-18:1) [membrane] -> hydrogen ion [cytosol] + UDP [cytosol] + glucosyl-β-diacylglycerol(18:1(11Z)/18:1(11Z)) [membrane]. glycosyltransferase (Diacylglycerol (n-18:1) ==> glucosyl-β-diacylglycerol(18:1(11Z)/18:1(11Z))), encoded by MG_517.
- UDP-galactose [cytosol] + glucosyl-β-diacylglycerol(18:1(11Z)/18:1(11Z)) [membrane] -> hydrogen ion [cytosol] + UDP [cytosol] + galactosyl-β1-4-glucosyl-β-diacylglycerol(18:1(11Z)/18:1(11Z)) [membrane]. glycosyltransferase (glucosyl-β-diacylglycerol(18:1(11Z)/18:1(11Z)) ==> galactosyl-β1-4-glucosyl-β-diacylglycerol(18:1(11Z)/18:1(11Z))), encoded by MG_517.
- UDP-galactose [cytosol] + galactosyl-β1-4-glucosyl-β-diacylglycerol(18:1(11Z)/18:1(11Z)) [membrane] -> hydrogen ion [cytosol] + UDP [cytosol] + galactosyl-α1-4-galactosyl-β1-4-glucosyl-β-diacylglycerol(18:1(11Z)/18:1(11Z)) [membrane]. glycosyltransferase (galactosyl-β1-4-glucosyl-β-diacylglycerol(18:1(11Z)/18:1(11Z)) ==> galactosyl-α1-4-galactosyl-β1-4-glucosyl-β-diacylglycerol(18:1(11Z)/18:1(11Z))), encoded by MG_517.
- UDP-glucose [cytosol] + galactosyl-β1-4-glucosyl-β-diacylglycerol(18:1(11Z)/18:1(11Z)) [membrane] -> hydrogen ion [cytosol] + UDP [cytosol] + glucosyl-β1-4-galactosyl-β1-4-glucosyl-β-diacylglycerol(18:1(11Z)/18:1(11Z)) [membrane]. glycosyltransferase (galactosyl-β1-4-glucosyl-β-diacylglycerol(18:1(11Z)/18:1(11Z)) ==> glucosyl-β1-4-galactosyl-β1-4-glucosyl-β-diacylglycerol(18:1(11Z)/18:1(11Z))), encoded by MG_517.
- UDP-glucose [cytosol] + glucosyl-β-diacylglycerol(18:1(11Z)/18:1(11Z)) [membrane] -> hydrogen ion [cytosol] + UDP [cytosol] + glucosyl-β1-4-glucosyl-β-diacylglycerol(18:1(11Z)/18:1(11Z)) [membrane]. glycosyltransferase (glucosyl-β-diacylglycerol(18:1(11Z)/18:1(11Z)) ==> glucosyl-β1-4-glucosyl-β-diacylglycerol(18:1(11Z)/18:1(11Z))), encoded by MG_517.
- UDP-glucose [cytosol] + glucosyl-β1-4-glucosyl-β-diacylglycerol(18:1(11Z)/18:1(11Z)) [membrane] -> hydrogen ion [cytosol] + UDP [cytosol] + glucosyl-β1-4-glucosyl-β1-4-glucosyl-β-diacylglycerol(18:1(11Z)/18:1(11Z)) [membrane]. glycosyltransferase (glucosyl-β1-4-glucosyl-β-diacylglycerol(18:1(11Z)/18:1(11Z)) ==> glucosyl-β1-4-glucosyl-β1-4-glucosyl-β-diacylglycerol(18:1(11Z)/18:1(11Z))), encoded by MG_517.
- H2O [cytosol] + Phosphatidylglycerophosphate (dihexadec-9-enoyl, n-C16:1) [membrane] -> phosphate [cytosol] + Phosphatidylglycerol (dihexadec-9-enoyl, n-C16:1) [membrane]. phosphatidylglycerol phosphate phosphatase (n-C16:1), no gene assigned.
- H2O [cytosol] + Phosphatidylglycerol (dihexadec-9-enoyl, n-C16:1) [membrane] -> Glycerol 3-phosphate [cytosol] + Diacylglycerol (n-16:1) [membrane]. glycosyltransferase (Phosphatidylglycerol (dihexadec-9-enoyl, n-C16:1) ==> Diacylglycerol (n-16:1)), encoded by MG_517.
- UDP-galactose [cytosol] + Diacylglycerol (n-16:1) [membrane] -> hydrogen ion [cytosol] + UDP [cytosol] + galactosyl-β-diacylglycerol(16:1(9Z)/16:1(9Z)) [membrane]. glycosyltransferase (Diacylglycerol (n-16:1) ==> galactosyl-β-diacylglycerol(16:1(9Z)/16:1(9Z))), encoded by MG_517.
- UDP-galactose [cytosol] + galactosyl-β-diacylglycerol(16:1(9Z)/16:1(9Z)) [membrane] -> hydrogen ion [cytosol] + UDP [cytosol] + galactosyl-α1-4-galactosyl-β-diacylglycerol(16:1(9Z)/16:1(9Z)) [membrane]. glycosyltransferase (galactosyl-β-diacylglycerol(16:1(9Z)/16:1(9Z)) ==> galactosyl-α1-4-galactosyl-β-diacylglycerol(16:1(9Z)/16:1(9Z))), encoded by MG_517.
- UDP-galactose [cytosol] + galactosyl-α1-4-galactosyl-β-diacylglycerol(16:1(9Z)/16:1(9Z)) [membrane] -> hydrogen ion [cytosol] + UDP [cytosol] + galactosyl-α1-4-galactosyl-β1-4-galactosyl-β-diacylglycerol(16:1(9Z)/16:1(9Z)) [membrane]. glycosyltransferase (galactosyl-α1-4-galactosyl-β-diacylglycerol(16:1(9Z)/16:1(9Z)) ==> galactosyl-α1-4-galactosyl-β1-4-galactosyl-β-diacylglycerol(16:1(9Z)/16:1(9Z))), encoded by MG_517.
- UDP-glucose [cytosol] + galactosyl-α1-4-galactosyl-β-diacylglycerol(16:1(9Z)/16:1(9Z)) [membrane] -> hydrogen ion [cytosol] + UDP [cytosol] + glucosyl-β1-4-galactosyl-α1-4-galactosyl-β-diacylglycerol(16:1(9Z)/16:1(9Z)) [membrane]. glycosyltransferase (galactosyl-α1-4-galactosyl-β-diacylglycerol(16:1(9Z)/16:1(9Z)) ==> glucosyl-β1-4-galactosyl-α1-4-galactosyl-β-diacylglycerol(16:1(9Z)/16:1(9Z))), encoded by MG_517.
- UDP-glucose [cytosol] + galactosyl-β-diacylglycerol(16:1(9Z)/16:1(9Z)) [membrane] -> hydrogen ion [cytosol] + UDP [cytosol] + glucosyl-β1-4-galactosyl-β-diacylglycerol(16:1(9Z)/16:1(9Z)) [membrane]. glycosyltransferase (galactosyl-β-diacylglycerol(16:1(9Z)/16:1(9Z)) ==> glucosyl-β1-4-galactosyl-β-diacylglycerol(16:1(9Z)/16:1(9Z))), encoded by MG_517.
- UDP-glucose [cytosol] + Diacylglycerol (n-16:1) [membrane] -> hydrogen ion [cytosol] + UDP [cytosol] + glucosyl-β-diacylglycerol(16:1(9Z)/16:1(9Z)) [membrane]. glycosyltransferase (Diacylglycerol (n-16:1) ==> glucosyl-β-diacylglycerol(16:1(9Z)/16:1(9Z))), encoded by MG_517.
- UDP-galactose [cytosol] + glucosyl-β-diacylglycerol(16:1(9Z)/16:1(9Z)) [membrane] -> hydrogen ion [cytosol] + UDP [cytosol] + galactosyl-β1-4-glucosyl-β-diacylglycerol(16:1(9Z)/16:1(9Z)) [membrane]. glycosyltransferase (glucosyl-β-diacylglycerol(16:1(9Z)/16:1(9Z)) ==> galactosyl-β1-4-glucosyl-β-diacylglycerol(16:1(9Z)/16:1(9Z))), encoded by MG_517.
- UDP-galactose [cytosol] + galactosyl-β1-4-glucosyl-β-diacylglycerol(16:1(9Z)/16:1(9Z)) [membrane] -> hydrogen ion [cytosol] + UDP [cytosol] + galactosyl-α1-4-galactosyl-β1-4-glucosyl-β-diacylglycerol(16:1(9Z)/16:1(9Z)) [membrane]. glycosyltransferase (galactosyl-β1-4-glucosyl-β-diacylglycerol(16:1(9Z)/16:1(9Z)) ==> galactosyl-α1-4-galactosyl-β1-4-glucosyl-β-diacylglycerol(16:1(9Z)/16:1(9Z))), encoded by MG_517.
- UDP-glucose [cytosol] + galactosyl-β1-4-glucosyl-β-diacylglycerol(16:1(9Z)/16:1(9Z)) [membrane] -> hydrogen ion [cytosol] + UDP [cytosol] + glucosyl-β1-4-galactosyl-β1-4-glucosyl-β-diacylglycerol(16:1(9Z)/16:1(9Z)) [membrane]. glycosyltransferase (galactosyl-β1-4-glucosyl-β-diacylglycerol(16:1(9Z)/16:1(9Z)) ==> glucosyl-β1-4-galactosyl-β1-4-glucosyl-β-diacylglycerol(16:1(9Z)/16:1(9Z))), encoded by MG_517.
- UDP-glucose [cytosol] + glucosyl-β-diacylglycerol(16:1(9Z)/16:1(9Z)) [membrane] -> hydrogen ion [cytosol] + UDP [cytosol] + glucosyl-β1-4-glucosyl-β-diacylglycerol(16:1(9Z)/16:1(9Z)) [membrane]. glycosyltransferase (glucosyl-β-diacylglycerol(16:1(9Z)/16:1(9Z)) ==> glucosyl-β1-4-glucosyl-β-diacylglycerol(16:1(9Z)/16:1(9Z))), encoded by MG_517.
- UDP-glucose [cytosol] + glucosyl-β1-4-glucosyl-β-diacylglycerol(16:1(9Z)/16:1(9Z)) [membrane] -> hydrogen ion [cytosol] + UDP [cytosol] + glucosyl-β1-4-glucosyl-β1-4-glucosyl-β-diacylglycerol(16:1(9Z)/16:1(9Z)) [membrane]. glycosyltransferase (glucosyl-β1-4-glucosyl-β-diacylglycerol(16:1(9Z)/16:1(9Z)) ==> glucosyl-β1-4-glucosyl-β1-4-glucosyl-β-diacylglycerol(16:1(9Z)/16:1(9Z))), encoded by MG_517.
- H2O [cytosol] + Phosphatidylglycerophosphate (dihexadecanoyl, n-C16:0) [membrane] -> phosphate [cytosol] + Phosphatidylglycerol (dihexadecanoyl, n-C16:0) [membrane]. phosphatidylglycerol phosphate phosphatase (n-C16:0), no gene assigned.
- H2O [cytosol] + Phosphatidylglycerol (dihexadecanoyl, n-C16:0) [membrane] -> Glycerol 3-phosphate [cytosol] + 2 hydrogen ion [cytosol] + Diacylglycerol (n-16:0) [membrane]. glycosyltransferase (Phosphatidylglycerol (dihexadecanoyl, n-C16:0) ==> Diacylglycerol (n-16:0)), encoded by MG_517.
- UDP-galactose [cytosol] + Diacylglycerol (n-16:0) [membrane] -> hydrogen ion [cytosol] + UDP [cytosol] + galactosyl-β-diacylglycerol(16:0/16:1(9Z)) [membrane]. glycosyltransferase (Diacylglycerol (n-16:0) ==> galactosyl-β-diacylglycerol(16:0/16:1(9Z))), encoded by MG_517.
- UDP-galactose [cytosol] + galactosyl-β-diacylglycerol(16:0/16:1(9Z)) [membrane] -> hydrogen ion [cytosol] + UDP [cytosol] + galactosyl-α1-4-galactosyl-β-diacylglycerol(16:0/16:1(9Z)) [membrane]. glycosyltransferase (galactosyl-β-diacylglycerol(16:0/16:1(9Z)) ==> galactosyl-α1-4-galactosyl-β-diacylglycerol(16:0/16:1(9Z))), encoded by MG_517.
- UDP-galactose [cytosol] + galactosyl-α1-4-galactosyl-β-diacylglycerol(16:0/16:1(9Z)) [membrane] -> hydrogen ion [cytosol] + UDP [cytosol] + galactosyl-α1-4-galactosyl-β1-4-galactosyl-β-diacylglycerol(16:0/16:1(9Z)) [membrane]. glycosyltransferase (galactosyl-α1-4-galactosyl-β-diacylglycerol(16:0/16:1(9Z)) ==> galactosyl-α1-4-galactosyl-β1-4-galactosyl-β-diacylglycerol(16:0/16:1(9Z))), encoded by MG_517.
- UDP-glucose [cytosol] + galactosyl-α1-4-galactosyl-β-diacylglycerol(16:0/16:1(9Z)) [membrane] -> hydrogen ion [cytosol] + UDP [cytosol] + glucosyl-β1-4-galactosyl-α1-4-galactosyl-β-diacylglycerol(16:0/16:1(9Z)) [membrane]. glycosyltransferase (galactosyl-α1-4-galactosyl-β-diacylglycerol(16:0/16:1(9Z)) ==> glucosyl-β1-4-galactosyl-α1-4-galactosyl-β-diacylglycerol(16:0/16:1(9Z))), encoded by MG_517.
- UDP-glucose [cytosol] + galactosyl-β-diacylglycerol(16:0/16:1(9Z)) [membrane] -> hydrogen ion [cytosol] + UDP [cytosol] + glucosyl-β1-4-galactosyl-β-diacylglycerol(16:0/16:1(9Z)) [membrane]. glycosyltransferase (galactosyl-β-diacylglycerol(16:0/16:1(9Z)) ==> glucosyl-β1-4-galactosyl-β-diacylglycerol(16:0/16:1(9Z))), encoded by MG_517.
- UDP-glucose [cytosol] + Diacylglycerol (n-16:0) [membrane] -> hydrogen ion [cytosol] + UDP [cytosol] + glucosyl-β-diacylglycerol(16:0/16:1(9Z)) [membrane]. glycosyltransferase (Diacylglycerol (n-16:0) ==> glucosyl-β-diacylglycerol(16:0/16:1(9Z))), encoded by MG_517.
- UDP-galactose [cytosol] + glucosyl-β-diacylglycerol(16:0/16:1(9Z)) [membrane] -> hydrogen ion [cytosol] + UDP [cytosol] + galactosyl-β1-4-glucosyl-β-diacylglycerol(16:0/16:1(9Z)) [membrane]. glycosyltransferase (glucosyl-β-diacylglycerol(16:0/16:1(9Z)) ==> galactosyl-β1-4-glucosyl-β-diacylglycerol(16:0/16:1(9Z))), encoded by MG_517.
- UDP-galactose [cytosol] + galactosyl-β1-4-glucosyl-β-diacylglycerol(16:0/16:1(9Z)) [membrane] -> hydrogen ion [cytosol] + UDP [cytosol] + galactosyl-α1-4-galactosyl-β1-4-glucosyl-β-diacylglycerol(16:0/16:1(9Z)) [membrane]. glycosyltransferase (galactosyl-β1-4-glucosyl-β-diacylglycerol(16:0/16:1(9Z)) ==> galactosyl-α1-4-galactosyl-β1-4-glucosyl-β-diacylglycerol(16:0/16:1(9Z))), encoded by MG_517.
- UDP-glucose [cytosol] + galactosyl-β1-4-glucosyl-β-diacylglycerol(16:0/16:1(9Z)) [membrane] -> hydrogen ion [cytosol] + UDP [cytosol] + glucosyl-β1-4-galactosyl-β1-4-glucosyl-β-diacylglycerol(16:0/16:1(9Z)) [membrane]. glycosyltransferase (galactosyl-β1-4-glucosyl-β-diacylglycerol(16:0/16:1(9Z)) ==> glucosyl-β1-4-galactosyl-β1-4-glucosyl-β-diacylglycerol(16:0/16:1(9Z))), encoded by MG_517.
- UDP-glucose [cytosol] + glucosyl-β-diacylglycerol(16:0/16:1(9Z)) [membrane] -> hydrogen ion [cytosol] + UDP [cytosol] + glucosyl-β1-4-glucosyl-β-diacylglycerol(16:0/16:1(9Z)) [membrane]. glycosyltransferase (glucosyl-β-diacylglycerol(16:0/16:1(9Z)) ==> glucosyl-β1-4-glucosyl-β-diacylglycerol(16:0/16:1(9Z))), encoded by MG_517.
- UDP-glucose [cytosol] + glucosyl-β1-4-glucosyl-β-diacylglycerol(16:0/16:1(9Z)) [membrane] -> hydrogen ion [cytosol] + UDP [cytosol] + glucosyl-β1-4-glucosyl-β1-4-glucosyl-β-diacylglycerol(16:0/16:1(9Z)) [membrane]. glycosyltransferase (glucosyl-β1-4-glucosyl-β-diacylglycerol(16:0/16:1(9Z)) ==> glucosyl-β1-4-glucosyl-β1-4-glucosyl-β-diacylglycerol(16:0/16:1(9Z))), encoded by MG_517.
- UDP-glucose [cytosol] + galactosyl-β-Ceramide (d18:1/16:0) [membrane] -> hydrogen ion [cytosol] + UDP [cytosol] + glucosyl-β1-4-galactosyl-β-Ceramide (d18:1/16:0) [membrane]. glycosyltransferase (galactosyl-β-Ceramide (d18:1/16:0) ==> glucosyl-β1-4-galactosyl-β-Ceramide (d18:1/16:0)), encoded by MG_517.
- UDP-glucose [cytosol] + Ceramide (d18:1/16:0) [membrane] -> hydrogen ion [cytosol] + UDP [cytosol] + glucosyl-β-Ceramide (d18:1/16:0) [membrane]. glycosyltransferase (Ceramide (d18:1/16:0) ==> glucosyl-β-Ceramide (d18:1/16:0)), encoded by MG_517.
- UDP-galactose [cytosol] + glucosyl-β-Ceramide (d18:1/16:0) [membrane] -> hydrogen ion [cytosol] + UDP [cytosol] + galactosyl-β1-4-glucosyl-β-Ceramide (d18:1/16:0) [membrane]. glycosyltransferase (glucosyl-β-Ceramide (d18:1/16:0) ==> galactosyl-β1-4-glucosyl-β-Ceramide (d18:1/16:0)), encoded by MG_517.
- UDP-galactose [cytosol] + galactosyl-β1-4-glucosyl-β-Ceramide (d18:1/16:0) [membrane] -> hydrogen ion [cytosol] + UDP [cytosol] + galactosyl-α1-4-galactosyl-β1-4-glucosyl-β-Ceramide (d18:1/16:0) [membrane]. glycosyltransferase (galactosyl-β1-4-glucosyl-β-Ceramide (d18:1/16:0) ==> galactosyl-α1-4-galactosyl-β1-4-glucosyl-β-Ceramide (d18:1/16:0)), encoded by MG_517.
- 2 H2O [cytosol] + gamma radiation (1.2 MeV) [extracellular Space] -> 2 hydrogen ion [cytosol] + hydroxyl radical [cytosol] + hydoxide anion [cytosol]. hydroxyl radical generation, no gene assigned.
- H2O [cytosol] + gamma radiation (1.2 MeV) [extracellular Space] -> hydride [cytosol] + hydroxyl radical [cytosol]. hydroxyl radical generation, no gene assigned.
- 1-dodecanoyl-sn-glycerol 3-phosphate [cytosol] + Dodecanoyl-ACP (n-C12:0ACP) [cytosol] -> holo acyl carrier protein [cytosol] + 1,2-didodecanoyl-sn-glycerol 3-phosphate [membrane]. 1-tetradecanoyl-sn-glycerol 3-phosphate O-acyltransferase (n-C12:0), encoded by MG_212.
- 1-tetradecanoyl-sn-glycerol 3-phosphate [cytosol] + Myristoyl-ACP (n-C14:0ACP) [cytosol] -> holo acyl carrier protein [cytosol] + 1,2-ditetradecanoyl-sn-glycerol 3-phosphate [membrane]. 1-tetradecanoyl-sn-glycerol 3-phosphate O-acyltransferase (n-C14:0), encoded by MG_212.
- 1-tetradec-7-enoyl-sn-glycerol 3-phosphate [cytosol] + cis-tetradec-7-enoyl-[acyl-carrier protein] (n-C14:1) [cytosol] -> holo acyl carrier protein [cytosol] + 1,2-ditetradec-7-enoyl-sn-glycerol 3-phosphate [membrane]. 1-tetradec-7-enoyl-sn-glycerol 3-phosphate O-acyltransferase (n-C14:1), encoded by MG_212.
- 1-hexadecanoyl-sn-glycerol 3-phosphate [cytosol] + cis-hexadec-9-enoyl-[acyl-carrier protein] (n-C16:1) [cytosol] -> 2 hydrogen ion [cytosol] + holo acyl carrier protein [cytosol] + 1,2-dihexadec-9-enoyl-sn-glycerol 3-phosphate [membrane]. 1-hexadec-7-enoyl-sn-glycerol 3-phosphate O-acyltransferase (n-C16:1), encoded by MG_212.
- 1-octadecanoyl-sn-glycerol 3-phosphate [cytosol] + Octadecanoyl-ACP (n-C18:0ACP) [cytosol] -> holo acyl carrier protein [cytosol] + 1,2-dioctadecanoyl-sn-glycerol 3-phosphate [membrane]. 1-octadecanoyl-sn-glycerol 3-phosphate O-acyltransferase (n-C18:0), encoded by MG_212.
- 1-octadec-11-enoyl-sn-glycerol 3-phosphate [cytosol] + cis-octadec-11-enoyl-[acyl-carrier protein] (n-C18:1) [cytosol] -> holo acyl carrier protein [cytosol] + 1,2-dioctadec-11-enoyl-sn-glycerol 3-phosphate [membrane]. 1-octadec-7-enoyl-sn-glycerol 3-phosphate O-acyltransferase (n-C18:1), encoded by MG_212.
- Pyridoxal [extracellular Space] -> Pyridoxal [cytosol]. pyridoxal transport, no gene assigned.
- acetaldehyde [cytosol] <-> acetaldehyde [extracellular Space]. Acetylaldehyde transport, no gene assigned.
- 6-aza-2'-deoxythymidine [extracellular Space] <-> 6-aza-2'-deoxythymidine [cytosol]. 6-aza-2'-deoxythymidine transport, no gene assigned.
- 8-aza-2'-deoxyadenosine [extracellular Space] <-> 8-aza-2'-deoxyadenosine [cytosol]. 8-aza-2'-deoxyadenosine transport, no gene assigned.
- 5-Carbouy-2'-deoxyuridine [extracellular Space] <-> 5-Carbouy-2'-deoxyuridine [cytosol]. 5-Carbouy-2'-deoxyuridine transport, no gene assigned.
- carbamoyl phosphate [extracellular Space] <-> carbamoyl phosphate [cytosol]. carbamoyl phosphate transport, no gene assigned.
- N6-carbamoylmethyl-2'-deoxyadenosine [extracellular Space] <-> N6-carbamoylmethyl-2'-deoxyadenosine [cytosol]. N6-carbamoylmethyl-2'-deoxyadenosine transport, no gene assigned.
- ATP [cytosol] + H2O [cytosol] + cobalt ion [extracellular Space] -> ADP [cytosol] + cobalt ion [cytosol] + hydrogen ion [cytosol] + phosphate [cytosol]. cobalt transport via ABC system, encoded by MG_179 and MG_180 and MG_181.
- ATP [cytosol] + H2O [cytosol] + nickel [extracellular Space] -> ADP [cytosol] + hydrogen ion [cytosol] + nickel [cytosol] + phosphate [cytosol]. nickel transport via ABC system, encoded by MG_302 and MG_303 and MG_304.
- 5-carboxymethylaminomethyl-2-thiouridine [extracellular Space] <-> 5-carboxymethylaminomethyl-2-thiouridine [cytosol]. 5-carboxymethylaminomethyl-2-thiouridine transport, no gene assigned.
- CO2 [extracellular Space] <-> CO2 [cytosol]. carbon dioxide transport, no gene assigned.
- CoA [extracellular Space] <-> CoA [cytosol]. coenzyme A transport, no gene assigned.
- 2 dAp-dAp [extracellular Space] + H2O [extracellular Space] -> dAp-dAp [cytosol] + 2 dAMP [extracellular Space] + hydrogen ion [extracellular Space]. DNA internalization (dApdAp), encoded by MG_316.
- 2 dCp-dCp [extracellular Space] + H2O [extracellular Space] -> dCp-dCp [cytosol] + 2 dCMP [extracellular Space] + hydrogen ion [extracellular Space]. DNA internalization (dCpdCp), encoded by MG_316.
- 2 dGp-dGp [extracellular Space] + H2O [extracellular Space] -> dGp-dGp [cytosol] + 2 dGMP [extracellular Space] + hydrogen ion [extracellular Space]. DNA internalization (dGpdGp), encoded by MG_316.
- 2 dTp-dTp [extracellular Space] + H2O [extracellular Space] -> dTp-dTp [cytosol] + 2 dTMP [extracellular Space] + hydrogen ion [extracellular Space]. DNA internalization (dTpdTp), encoded by MG_316.
- cyclobutane 2'-deoxycytidine dimer [extracellular Space] <-> cyclobutane 2'-deoxycytidine dimer [cytosol]. cyclobutane 2'-deoxycytidine dimer transport, no gene assigned.
- cyclobutane 2'-deoxycytidine 2'-deoxythymidine [extracellular Space] <-> cyclobutane 2'-deoxycytidine 2'-deoxythymidine [cytosol]. cyclobutane 2'-deoxycytidine 2'-deoxythymidine  transport, no gene assigned.
- cyclobutane 2'-deoxythymidine 2'-deoxycytidine [extracellular Space] <-> cyclobutane 2'-deoxythymidine 2'-deoxycytidine [cytosol]. cyclobutane 2'-deoxythymidine 2'-deoxycytidine transport, no gene assigned.
- cyclobutane 2'-deoxythymidine dimer [extracellular Space] <-> cyclobutane 2'-deoxythymidine dimer [cytosol]. cyclobutane 2'-deoxythymidine dimer transport, no gene assigned.
- 8,5'-cyclo-2'-deoxyadenosine [extracellular Space] <-> 8,5'-cyclo-2'-deoxyadenosine [cytosol]. 8,5'-cyclo-2'-deoxyadenosine transport, no gene assigned.
- 8,5'-cyclo-2'-deoxyguanosine [extracellular Space] <-> 8,5'-cyclo-2'-deoxyguanosine [cytosol]. 8,5'-cyclo-2'-deoxyguanosine transport, no gene assigned.
- 2'-deoxycytidine-[6,4]-2'-deoxycytidine [extracellular Space] <-> 2'-deoxycytidine-[6,4]-2'-deoxycytidine [cytosol]. 2'-deoxycytidine-[6,4]-2'-deoxycytidine transport, no gene assigned.
- 2'-deoxycytidine-[6,4]-2'-deoxycytidine dewar product [extracellular Space] <-> 2'-deoxycytidine-[6,4]-2'-deoxycytidine dewar product [cytosol]. 2'-deoxycytidine-[6,4]-2'-deoxycytidine dewar product transport, no gene assigned.
- 2'-deoxycytidine-[6,4]-2'-deoxythymidine [extracellular Space] <-> 2'-deoxycytidine-[6,4]-2'-deoxythymidine [cytosol]. 2'-deoxycytidine-[6,4]-2'-deoxythymidine transport, no gene assigned.
- 2'-deoxycytidine-[6,4]-2'-deoxythymidine dewar product [extracellular Space] <-> 2'-deoxycytidine-[6,4]-2'-deoxythymidine dewar product [cytosol]. 2'-deoxycytidine-[6,4]-2'-deoxythymidine dewar product transport, no gene assigned.
- 2-'deoxycytidine glycol [extracellular Space] <-> 2-'deoxycytidine glycol [cytosol]. 2-'deoxycytidine glycol transport, no gene assigned.
- Dodecanoate (n-C12:0) [extracellular Space] <-> Dodecanoate (n-C12:0) [cytosol]. Dodecanoate (n-C12:0) transport, no gene assigned.
- 5,6-dihydro-2'-deoxythymidine [extracellular Space] <-> 5,6-dihydro-2'-deoxythymidine [cytosol]. 5,6-dihydro-2'-deoxythymidine transport, no gene assigned.
- 5,6-dihydroxy-2'-deoxyuridine [extracellular Space] <-> 5,6-dihydroxy-2'-deoxyuridine [cytosol]. 5,6-dihydroxy-2'-deoxyuridine transport, no gene assigned.
- 5'-dihydroxypentyl-2'-deoxyuridine [extracellular Space] <-> 5'-dihydroxypentyl-2'-deoxyuridine [cytosol]. 5'-dihydroxypentyl-2'-deoxyuridine transport, no gene assigned.
- S-diacylglycerol cysteine [cytosol] -> S-diacylglycerol cysteine [extracellular Space]. S-diacylglycerol cysteine transport, no gene assigned.